Cardiolipin Biosynthesis CL(12:0/i-13:0/i-14:0/i-14:0) (SMP0193400)

Organism: Homo sapiens
Category: Metabolite Pathway / Metabolic

Reactions among these elements:
1. Dihydroxyacetone phosphate + NADH => Glycerol 3-phosphate + NAD; catalyst: Glycerol-3-phosphate dehydrogenase [NAD(+)], cytoplasmic (GPD1)
2. Lauroyl-CoA + Glycerol 3-phosphate => Coenzyme A + LysoPA(12:0/0:0); catalyst: Glycerol-3-phosphate acyltransferase (GPAM), glycerol-3-phosphate acyltransferase

Proteins:
Glycerol-3-phosphate dehydrogenase [NAD(+)], cytoplasmic (GPD1, P21695); 1-Acyl-sn-glycerol-3-phosphate acyltransferase epsilon (AGPAT5, Q9NUQ2); Phosphatidate cytidylyltransferase 2 (CDS2, O95674); CDP-diacylglycerol--glycerol-3-phosphate 3-phosphatidyltransferase, mitochondrial (PGS1, Q32NB8); Phosphatidylglycerophosphatase and protein-tyrosine phosphatase 1 (PTPMT1, Q8WUK0); Cardiolipin synthase (CRLS1, Q9UJA2); Glycerol-3-phosphate acyltransferase

Genes in the diagram:
GPAM

Metabolites:
CDP-DG(i-14:0/i-14:0); Coenzyme A; Cytidine monophosphate; Cytidine triphosphate; Dihydroxyacetone phosphate; Glycerol 3-phosphate; Hydrogen Ion; Isotridecanoyl-CoA; Lauroyl-CoA; LysoPA(12:0/0:0); NAD; NADH; PG(16:0/16:0); Phosphate; Pyrophosphate; Water

Summary:
Cardiolipin (CL) is an important component of the inner mitochondrial membrane where it constitutes about 20% of the total lipid composition. It is essential for the optimal function of numerous enzymes that are involved in mitochondrial energy metabolism (Wikipedia). Cardiolipin biosynthesis occurs mainly in the mitochondria, but there also exists an alternative synthesis route for CDP-diacylglycerol that takes place in the endoplasmic reticulum. This second route may supplement this pathway. All membrane-localized enzymes are coloured dark green in the image. First, dihydroxyacetone phosphate (or glycerone phosphate) from glycolysis is used by the cytosolic enzyme glycerol-3-phosphate dehydrogenase [NAD(+)] to synthesize sn-glycerol 3-phosphate. Second, the mitochondrial outer membrane enzyme glycerol-3-phosphate acyltransferase esterifies an acyl-group to the sn-1 position of sn-glycerol 3-phosphate to form 1-acyl-sn-glycerol 3-phosphate (lysophosphatidic acid or LPA). Third, the enzyme 1-acyl-sn-glycerol-3-phosphate acyltransferase converts LPA into phosphatidic acid (PA or 1,2-diacyl-sn-glycerol 3-phosphate) by esterifying an acyl-group to the sn-2 position of the glycerol backbone. PA is then transferred to the inner mitochondrial membrane to continue cardiolipin synthesis. Fourth, magnesium-dependent phosphatidate cytidylyltransferase catalyzes the conversion of PA into CDP-diacylglycerol. Fifth, CDP-diacylglycerol--glycerol-3-phosphate 3-phosphatidyltransferase synthesizes phosphatidylglycerophosphate (PGP). Sixth, phosphatidylglycerophosphatase and protein-tyrosine phosphatase dephosphorylates PGP to form phosphatidylglycerol (PG). Last, cardiolipin synthase catalyzes the synthesis of cardiolipin by transferring a phosphatidyl group from a second CDP-diacylglycerol to PG. It requires a divalent metal cation cofactor.

References:
PMID 16678169, PMID 21173190, PMID 22409430, PMID 18238778, PMID 24549054, PMID 7772607, PMID 14702039, PMID 17974005